# Exopolysaccharide biosynthesis - Candidatus Arthromitus sp. SFB-mouse-NL
KEGG pathway aso00543
Organism: Candidatus Arthromitus sp. SFB-mouse-NL (Prokaryotes > Bacteria > Clostridia > Neoarthromitus)
The steps and any description are KEGG's general ones. This genome's genes are matched to them by orthology.
Class: Metabolism > Glycan biosynthesis and metabolism

Extracellular polysaccharides or exopolysaccharides (EPS) are diverse macromolecules synthesized by microorganisms and secreted into the surrounding environment. Major parts of biofilms for bacterial communities are formed by exopolysaccharides, such as colonic acid, alginate, Psl polysaccharide, poly-N-acetyl-glucosamine and vibrio polysaccharide. Other examples of EPSs include amylovoran and stewartan in plant-pathogenic bacteria, as well as industrially used xanthan.

Genes:
  wecA (SFBmNL_01349): Undecaprenyl-phosphate N-acetylglucosaminyl 1-phosphate transferase [K02851; EC 2.7.8.33, 2.7.8.35]
  SFBmNL_00031: Alginate O-acetylation protein [K19294]
  SFBmNL_00274: Hypothetical protein
